A KEGG organism pathway
Organism: Dyella sp. M7H15-1 (Prokaryotes > Bacteria > other Gammaproteobacteria > Dyella)
Genes are placed on KEGG's reference pathway by orthology. The organism may not use every step.

Reaction sequence 1 (genes listed for only part of it)
(1) D-Glucose 1-phosphate => ADP-glucose. Reaction R00948. No gene is listed for this step.
(2) ADP-glucose => Amylose. ADP-glucose + Amylose <=> ADP + Amylose (R02421, EC 2.4.1.21). Catalysed by starch synthase: glgA (EO087_01340).
(3) Amylose <=> Starch (R02110, EC 2.4.1.18). Catalysed by 1,4-alpha-glucan branching enzyme: glgB (EO087_01335).
(4) Starch => Maltodextrin. Starch + n H2O <=> (n+1) Maltodextrin (R11261, EC 3.2.1.68). Catalysed by isoamylase: glgX (EO087_01310).
(5) Maltodextrin <=> 1-alpha-D-[(1->4)-alpha-D-Glucosyl](n-1)-alpha-D-glucopyranoside (R01824, EC 5.4.99.15). Catalysed by (1->4)-alpha-D-glucan 1-alpha-D-glucosylmutase: treY (EO087_01320).
(6) 1-alpha-D-[(1->4)-alpha-D-Glucosyl](n-1)-alpha-D-glucopyranoside => alpha,alpha-Trehalose. 1-alpha-D-[(1->4)-alpha-D-Glucosyl](n-1)-alpha-D-glucopyranoside + H2O <=> alpha,alpha-Trehalose + Maltodextrin (R11256, EC 3.2.1.141). Catalysed by maltooligosyltrehalose trehalohydrolase: treZ (EO087_01330).

Further reactions
  D-Glucose 1-phosphate => UDP-glucose. UTP + D-Glucose 1-phosphate <=> Diphosphate + UDP-glucose (R00289, EC 2.7.7.9). Catalysed by UTP--glucose-1-phosphate uridylyltransferase: galU (EO087_03200).
  Starch => D-Glucose 1-phosphate. Starch + Orthophosphate <=> Amylose + D-Glucose 1-phosphate (R02111, EC 2.4.1.1). Catalysed by 4-alpha-glucanotransferase: malQ (EO087_01325).
  D-Glucose 1-phosphate <=> D-Glucose 6-phosphate (R08639, EC 5.4.2.2). Catalysed by phosphomannomutase / phosphoglucomutase: EO087_12315, EO087_14120.
  D-Glucose => D-Glucose 6-phosphate. ATP + D-Glucose <=> ADP + D-Glucose 6-phosphate (R00299, EC 2.7.1.2). Catalysed by glucokinase: glk (EO087_10740), glk (EO087_13990).
  alpha,alpha-Trehalose => D-Glucose. alpha,alpha-Trehalose + H2O <=> 2 D-Glucose (R00010, EC 3.2.1.28). Catalysed by alpha,alpha-trehalase: treF (EO087_01355).
  D-Glucose 6-phosphate <=> D-Fructose 6-phosphate (R00771, EC 5.3.1.9). Catalysed by glucose-6-phosphate isomerase: EO087_11270.
  Cellobiose => D-Glucose. Cellobiose + H2O <=> 2 D-Glucose (R00306, EC 3.2.1.21). Catalysed by beta-glucosidase: EO087_07340.
  Cellodextrin => Cellobiose + D-Glucose. Cellodextrin + (n-2) H2O <=> (n-2) D-Glucose + Cellobiose (R02887, EC 3.2.1.21). Catalysed by beta-glucosidase: EO087_07340.
  Maltose => D-Glucose + Amylose. Amylose + n D-Glucose <=> n Maltose (R05196, EC 2.4.1.25). Catalysed by 4-alpha-glucanotransferase: malQ.
  D-Fructose => D-Fructose 6-phosphate. ATP + D-Fructose <=> ADP + D-Fructose 6-phosphate (R00760, EC 2.7.1.4). Catalysed by fructokinase: EO087_10210.
  beta-D-Glucoside => D-Glucose. beta-D-Glucoside + H2O <=> D-Glucose + ROH (R03527, EC 3.2.1.21). Catalysed by beta-glucosidase: EO087_07340.

Name of this pathway: Starch and sucrose metabolism - Dyella sp. M7H15-1
KEGG pathway dye00500
Class: Metabolism > Carbohydrate metabolism
